MetaCyc:L-arginine biosynthesis II (acetyl cycle) in Arabidopsis thaliana
Subsystem of Model Exported from COBRA Toolbox (emilpaulitz/PCM), a genome-scale metabolic model of Arabidopsis thaliana. It holds 10 reactions and 42 genes.

reaction | equation | compartment | EC | gene rule | PMID
2-(Nomega-L-arginino)succinate arginine-lyase (fumarate-forming) | N-(L-Arginino)succinate ⇌ L-Arginine + 2 H+, proton + Fumarate | chloroplast | 4.3.2.1 | - | -
N2-Acetyl-L-ornithine:L-glutamate N-acetyltransferase | Glutamate + H+, proton + N-Acetylornithine → L-Ornithine + N-Acetyl-L-glutamate | chloroplast | 2.3.1.35 | CFC21_051806 or CFC21_058014 or CFC21_062087 | -
Carbamoyl-phosphate:L-ornithine carbamoyltransferase | L-Ornithine + Carbamoyl phosphate ⇌ Orthophosphate + L-Citrulline | chloroplast | 2.1.3.3 | CFC21_031039 or CFC21_088881 or CFC21_093326 | -
L-Citrulline:L-aspartate ligase (AMP-forming) | Adenosine 5-triphosphate + Aspartate + L-Citrulline → Diphosphate, Pyrophosphate + Adenosine 5-monophosphate + N-(L-Arginino)succinate | chloroplast | 6.3.4.5 | CFC21_002561 or CFC21_007303 or lcl_CM022211.1_prot_KAF6984578.1_3144 or lcl_CM022212.1_prot_KAF6990052.1_3254 | -
ATP:N-acetyl-L-glutamate 5-phosphotransferase | Adenosine 5-triphosphate + H+, proton + N-Acetyl-L-glutamate ⇌ Adenosine 5-diphosphate + N-Acetyl-L-glutamate 5-phosphate | chloroplast | 2.7.2.8 | CFC21_018501 or CFC21_024952 or CFC21_031246 or CFC21_088639 or CFC21_093110 | -
N-acetyl-L-glutamate-5-semialdehyde:NADP+ 5-oxidoreductase (phosphrylating) | NADP+ + Orthophosphate + H+, proton + N-Acetyl-L-glutamate 5-semialdehyde ⇌ NADPH + N-Acetyl-L-glutamate 5-phosphate | chloroplast | 1.2.1.38 | CFC21_039958 or CFC21_053122 or CFC21_060774 | -
acetyl-CoA:L-glutamate N-acetyltransferase | [FA0705] CoA 2:0 [Acetyl coenzyme A] + Glutamate + H+, proton ⇌ CoA + N-Acetyl-L-glutamate | chloroplast | 2.3.1.1 | AT2G37500 or NAGS2 or NAGS1 | -
N2-Acetyl-L-ornithine:2-oxoglutarate aminotransferase | alpha-Ketoglutarate, 2-Oxoglutarate + H+, proton + N-Acetylornithine ⇌ Glutamate + N-Acetyl-L-glutamate 5-semialdehyde | chloroplast | 2.6.1.11 | CFC21_005558 or CFC21_010420 | -
Gln synthetase | Adenosine 5-triphosphate + Ammonia + Glutamate → Adenosine 5-diphosphate + Orthophosphate + Glutamine + H+, proton | chloroplast | 6.3.1.2 | CFC21_019454 or CFC21_025865 or CFC21_048540 or lcl_CM022215.1_prot_KAF7011580.1_6459 or lcl_CM022220.1_prot_KAF7041676.1_764 or lcl_CM022220.1_prot_KAF7041677.1_765 or lcl_CM022221.1_prot_KAF7047512.1_618 or lcl_CM022221.1_prot_KAF7049950.1_3129 or lcl_CM022222.1_prot_KAF7052337.1_578 or lcl_CM022222.1_prot_KAF7054855.1_3189 or lcl_CM022226.1_prot_KAF7080280.1_3706 or lcl_CM022226.1_prot_KAF7080281.1_3705 or lcl_CM022227.1_prot_KAF7085755.1_4146 or lcl_CM022227.1_prot_KAF7085756.1_4145 or lcl_CM022227.1_prot_KAF7085757.1_4144 | -
CBP synthase | H2O, water + 2 Adenosine 5-triphosphate + Glutamine + Bicarbonate → 2 Adenosine 5-diphosphate + Orthophosphate + Glutamate + 2 H+, proton + Carbamoyl phosphate | chloroplast | 6.3.5.5 | (lcl_CM022217.1_prot_KAF7022644.1_2684 or lcl_CM022218.1_prot_KAF7029647.1_3154 or lcl_CM022219.1_prot_KAF7036665.1_2677) and CARA | -